One subsystem of AGORA2 Streptococcus pneumoniae EU NP05, a genome-scale metabolic model of Streptococcus pneumoniae EU NP05, version 2.01: 53 reactions and 24 genes.

- AMP + ATP <=> 2 ADP in the cytosol. Adenylate Kinase (EC 2.7.4.3), encoded by 760881.3.220_17.peg.
- AMP + triphosphate(5-) <=> ADP + Diphosphate in the cytosol. adenylate kinase (Inorganic triphosphate) (EC 2.7.4.3), encoded by CN25_RS04605.
- AMP + GTP <=> ADP + GDP in the cytosol. Adentylate Kinase (GTP) (EC 2.7.4.10, 2.7.4.4), encoded by 760881.3.220_17.peg.
- ATP => 3,5-cyclic AMP(1-) + Diphosphate in the cytosol. Adenylate Cyclase (EC 4.6.1.1), encoded by CN25_RS08280 or CN25_RS08280.
- ADPribose + Water => AMP + 2 proton + alpha-D-Ribose 5-phosphate in the cytosol. ADPribose Diphosphatase (EC 3.6.1.13), encoded by CN25_RS07940.
- Water + adenosine 3,5-bismonophosphate(4-) => AMP + hydrogenphosphate in the cytosol. 3, 5-Bisphosphate Nucleotidase (EC 3.1.3.7, 3.1.3.97), no gene assigned.
- ATP + Cytidine => ADP + CMP + proton in the cytosol. ATPcytidine 5-Phosphotransferase (EC 2.7.1.213, 2.7.1.48), encoded by CN25_RS08880.
- Cytidine + GTP => CMP + GDP + proton in the cytosol. cytidine kinase (GTP) (EC 2.7.1.213, 2.7.1.48), encoded by CN25_RS08880.
- ATP + CMP <=> ADP + CDP in the cytosol. Cytidylate Kinase (CMP) (EC 2.7.4.14, 2.7.4.25), encoded by CN25_RS10680.
- AMP + CTP <=> ADP + CDP in the cytosol. adenylate kinase (CTP), encoded by 760881.3.220_17.peg.
- ATP + CDP <=> ADP + CTP in the cytosol. Nucleoside-Diphosphate Kinase (ATP:CDP) (EC 2.7.4.6), encoded by CN25_RS12420.
- CTP + Reduced thioredoxin => dCTP + Water + Oxidized thioredoxin in the cytosol. ribonucleoside-triphosphate reductase (CTP) (EC 1.17.4.2), encoded by CN25_RS04470.
- AMP + dCTP <=> ADP + dCDP in the cytosol. adenylate kinase (dCTP), encoded by 760881.3.220_17.peg.
- ATP + dCMP <=> ADP + dCDP in the cytosol. Cytidylate Kinase (dCMP) (EC 2.7.4.13, 2.7.4.14, 2.7.4.25), encoded by CN25_RS10680.
- ATP + dCDP <=> ADP + dCTP in the cytosol. Nucleoside-Diphosphate Kinase (ATP:dCDP) (EC 2.7.4.6), encoded by CN25_RS12420.
- CDP + Reduced thioredoxin => dCDP + Water + Oxidized thioredoxin in the cytosol. Ribonucleoside-Diphosphate Reductase (CDP) (EC 1.17.4.1), encoded by CN25_RS04335 and CN25_RS08755 and CN25_RS08760.
- ATP + dGMP <=> ADP + dGDP in the cytosol. Deoxyguanylate Kinase (dGMP:ATP) (EC 2.7.4.12, 2.7.4.13, 2.7.4.8), encoded by CN25_RS11295.
- AMP + dGTP <=> ADP + dGDP in the cytosol. adenylate kinase (dGTP), encoded by 760881.3.220_17.peg.
- ATP + dGDP <=> ADP + dGTP in the cytosol. Nucleoside-Diphosphate Kinase (ATP:dGDP) (EC 2.7.4.6), encoded by CN25_RS12420.
- ATP + Deoxyuridine => ADP + dUMP + proton in the cytosol. Deoxyuridine Kinase (ATP:Deoxyuridine) (EC 2.7.1.145, 2.7.1.21), encoded by CN25_RS08660.
- dUMP + 5,10-Methylenetetrahydrofolate => 7,8-Dihydrofolate + dTMP in the cytosol. Thymidylate Synthase (EC 2.1.1.45), encoded by 760881.3.620_20.peg.
- ATP + dTMP => ADP + dTDP in the cytosol. DTMP Kinase (EC 2.7.4.12, 2.7.4.13, 2.7.4.9), encoded by CN25_RS07665.
- AMP + dTTP <=> ADP + dTDP in the cytosol. adenylate kinase (dTTP), encoded by 760881.3.220_17.peg.
- ATP + dTDP <=> ADP + dTTP in the cytosol. Nucleoside-Diphosphate Kinase (ATP:dTDP) (EC 2.7.4.6), encoded by CN25_RS12420.
- Deoxyuridine + hydrogenphosphate <=> 2-Deoxy-D-ribose 1-phosphate + uracil in the cytosol. Deoxyuridine Phosphorylase (EC 2.4.2.1, 2.4.2.2, 2.4.2.3, 2.4.2.4), encoded by (CN25_RS07150 or CN25_RS07165) or CN25_RS07195.
- ATP + GDP <=> ADP + GTP in the cytosol. Nucleoside-Diphosphate Kinase (ATP:GDP) (EC 2.7.4.6), encoded by CN25_RS12420.
- ATP + UDP <=> ADP + UTP in the cytosol. Nucleoside-Diphosphate Kinase (ATP:UDP) (EC 2.7.4.6), encoded by 760881.3.1894_16.peg.
- ATP + Ammonium + UTP => ADP + CTP + 2 proton + hydrogenphosphate in the cytosol. CTP Synthase (NH3) (EC 6.3.4.2), encoded by CN25_RS05695.
- Cytidine + UTP => CMP + proton + UDP in the cytosol. UTPcytidine 5-phosphotransferase (EC 2.7.1.48), encoded by CN25_RS08880.
- Reduced thioredoxin + UTP => dUTP + Water + Oxidized thioredoxin in the cytosol. ribonucleoside-triphosphate reductase (UTP) (EC 1.17.4.2), encoded by CN25_RS04470.
- AMP + dUTP <=> ADP + dUDP in the cytosol. adenylate kinase (dUTP), encoded by 760881.3.220_17.peg.
- ATP + dUDP <=> ADP + dUTP in the cytosol. Nucleoside-Diphosphate Kinase (ATP:dUDP) (EC 2.7.4.6), encoded by CN25_RS12420.
- AMP + UTP <=> ADP + UDP in the cytosol. Uridine triphosphate:AMP phosphotransferase (EC 2.7.4.10), encoded by 760881.3.220_17.peg.
- Adenosine + hydrogenphosphate <=> Adenine + alpha-D-Ribose 1-phosphate in the cytosol. Purine-Nucleoside Phosphorylase (Adenosine) (EC 2.4.2.1), encoded by CN25_RS07165 or CN25_RS07150.
- hydrogenphosphate + xanthosine <=> alpha-D-Ribose 1-phosphate + Xanthine in the cytosol. Purine-Nucleoside Phosphorylase (Xanthosine) (EC 2.4.2.-, 2.4.2.1), encoded by CN25_RS07150 or CN25_RS07165.
- ADP + Reduced thioredoxin => dADP + Water + Oxidized thioredoxin in the cytosol. Ribonucleoside-Diphosphate Reductase (ADP) (EC 1.17.4.1), encoded by CN25_RS08760 and CN25_RS08755 and CN25_RS04335.
- AMP + dATP <=> ADP + dADP in the cytosol. adenylate kinase (dATP), encoded by 760881.3.220_17.peg.
- dATP + GMP <=> dADP + GDP in the cytosol. guanylate kinase (GMPdATP) (EC 2.7.4.8), encoded by CN25_RS11295.
- ATP + dADP <=> ADP + dATP in the cytosol. Nucleoside-Diphosphate Kinase (ATP:dADP) (EC 2.7.4.6), encoded by CN25_RS12420.
- ATP + dAMP(2-) <=> ADP + dADP in the cytosol. ATP:AMP Phosphotransferase Ec:2.7.4.11, encoded by CN25_RS04605.
- GDP + Reduced thioredoxin => dGDP + Water + Oxidized thioredoxin in the cytosol. Ribonucleoside-Diphosphate Reductase (GDP) (EC 1.17.4.1), encoded by CN25_RS08755 and CN25_RS08760 and CN25_RS04335.
- Reduced thioredoxin + UDP => dUDP + Water + Oxidized thioredoxin in the cytosol. Ribonucleoside-Diphosphate Reductase (UDP) (EC 1.17.4.1), encoded by CN25_RS08755 and CN25_RS08760 and CN25_RS04335.
- ATP + Reduced thioredoxin => dATP + Water + Oxidized thioredoxin in the cytosol. ribonucleoside-triphosphate reductase (ATP) (EC 1.17.4.2), encoded by CN25_RS04470.
- GTP + Reduced thioredoxin => dGTP + Water + Oxidized thioredoxin in the cytosol. ribonucleoside-triphosphate reductase (GTP) (EC 1.17.4.2), encoded by CN25_RS04470.
- ATP + Thymidine => ADP + dTMP + proton in the cytosol. Thymidine Kinase (ATP:Thymidine) (EC 2.7.1.145, 2.7.1.21), encoded by CN25_RS08660.
- ATP + UMP <=> ADP + UDP in the cytosol. UMP Kinase (EC 2.7.4.14, 2.7.4.22, 2.7.4.4), no gene assigned.
- L-aspartate + GTP + IMP => N6-(1,2-Dicarboxyethyl)-AMP + GDP + 2 proton + hydrogenphosphate in the cytosol. Adenylosuccinate Synthase (EC 6.3.4.4), encoded by 760881.3.7.peg.
- Cytidine + ITP(3-) => CMP + proton + IDP(3-) in the cytosol. ITPcytidine 5-phosphotransferase (EC 2.7.4.14), encoded by CN25_RS10680.
- ATP + IDP(3-) <=> ADP + ITP(3-) in the cytosol. Nucleoside-Diphosphate Kinase (ATP:IDP) (EC 2.7.4.6), encoded by CN25_RS12420.
- ATP + GMP <=> ADP + GDP in the cytosol. Guanylate Kinase (GMP:ATP) (EC 2.7.4.8), encoded by CN25_RS11295.
- GMP + 2 proton + Nicotinamide adenine dinucleotide phosphate - reduced => IMP + Nicotinamide adenine dinucleotide phosphate + Ammonium in the cytosol. GMP Reductase (EC 1.7.1.7), encoded by 760881.3.1179.peg.
- Water + IMP + Nicotinamide adenine dinucleotide => proton + Nicotinamide adenine dinucleotide - reduced + Xanthosine 5-phosphate in the cytosol. IMP Dehydrogenase (EC 1.1.1.205), encoded by 760881.3.1373_21.peg.
- ATP + L-glutamine + Water + Xanthosine 5-phosphate => AMP + L-glutamate + GMP + 2 proton + Diphosphate in the cytosol. GMP Synthase (EC 6.3.5.2), encoded by 760881.3.2172_17.peg.

Genes: 760881.3.220_17.peg, CN25_RS04605, CN25_RS08280, CN25_RS07940, 760881.3.7.peg, CN25_RS05695, CN25_RS08880, CN25_RS10680, CN25_RS11295, CN25_RS07665, CN25_RS08660, CN25_RS07150, CN25_RS07165, CN25_RS07195, 760881.3.1179.peg, 760881.3.2172_17.peg, 760881.3.1373_21.peg, CN25_RS12420, 760881.3.1894_16.peg, CN25_RS08760, CN25_RS08755, CN25_RS04335, CN25_RS04470, 760881.3.620_20.peg

Subsystem: Nucleotide interconversion